SRR9220552.asm1 (Gibbons-Lab/2021_microbiome_course_data): Purine metabolism
Organism: an organism or community that the file does not name
11 reactions and 8 genes.
The model file names no subsystems; reactions are grouped by the subsystem or pathway that their identifiers have in BiGG, VMH, KEGG or MetaCyc, so a group may be only a fragment of its pathway.

reaction | equation | compartment | EC | gene rule | PMID
DGTP:pyruvate 2-O-phosphotransferase, cytosol | DGDP + H+ + Phosphoenolpyruvate → DGTP + Pyruvate | cytosol | 2.7.1.40 | k141_33_665 | -
ANTDR | ATP + Reduced FMN → DATP + FMN C17H19N4O9P + H2O | cytosol | - | k141_25_17 | -
AP3S | ADP + ATP + 4 H+ → P1,P3-Bis(5-adenosyl) triphosphate + Diphosphate | cytosol | - | k141_33_324 | -
TPHAP | H2O + P1,P3-Bis(5-adenosyl) triphosphate → ADP + AMP + 5 H+ | cytosol | - | - | -
Deoxyguanosine kinase | ATP + Deoxyguanosine → ADP + DGMP + H+ | cytosol | 2.7.1.113, 2.7.1.145, 2.7.1.74 | k141_33_500 | -
GDPDPKE | ATP + GTP + 6 H+ → AMP + PppGpp | cytosol | - | k141_33_1066 or k141_33_1096 | -
GDTPR | H2O + PppGpp → 8 H+ + Phosphate + Guanosine 3',5'-bis(diphosphate) | cytosol | - | k141_33_1096 or k141_33_633 | -
PPGPPDPE | H2O + PppGpp → GTP + 7 H+ + Diphosphate | cytosol | - | k141_33_1066 | -
Ribosylpyrimidine nucleosidase | Guanosine + H2O → Guanine + D-Ribose | cytosol | 3.2.2.1, 3.2.2.8 | k141_33_478 | -
RNTR2_2 | Reduced FMN + GTP → DGTP + FMN C17H19N4O9P + H2O | cytosol | - | k141_25_17 | -
DATP:pyruvate O2-phosphotransferase Purine metabolism EC:2.7.1.40 | DADP + H+ + Phosphoenolpyruvate → DATP + Pyruvate | cytosol | 2.7.1.40 | k141_33_665 | -

Genes: k141_33_665, k141_25_17, k141_33_324, k141_33_500, k141_33_1066, k141_33_1096, k141_33_633, k141_33_478